Aminosugar metabolism in Filifactor alocis ATCC 35896
Subsystem of AGORA 1.03 Filifactor alocis ATCC 35896, a genome-scale metabolic model of Filifactor alocis ATCC 35896. It holds 7 reactions and 5 genes.

1. Glutamine-Fructose-6-Phosphate Transaminase, EC 2.6.1.16
   D-Fructose 6-phosphate + L-glutamine → D-Glucosamine 6-phosphate + L-glutamate(1-)  (cytosol)
   Genes: 546269.3.peg.1318

2. UDP-N-Acetylglucosamine Diphosphorylase, EC 2.7.7.23
   N-Acetyl-D-glucosamine 1-phosphate + H+ + UTP → Diphosphate + UDP-N-acetyl-alpha-D-glucosamine(2-)  (cytosol)
   Genes: 546269.3.peg.150

3. UDP-N-acetylglucosamine 2-epimerase, EC 5.1.3.14
   UDP-N-acetyl-alpha-D-glucosamine(2-) ⇌ UDP-N-acetyl-D-mannosamine  (cytosol)
   Genes: g.26890.CDS.236

4. beta-1,4-N-acetylmannosaminyltransferase
   UDP-N-acetyl-D-mannosamine + Undecaprenyl diphospho N-acetyl-glucosamine ⇌ N-Acetyl-beta-D-mannosaminyl-1,4-N-acetyl-D- glucosaminyldiphosphoundecaprenol + H+ + UDP  (cytosol)
   Genes: g.26890.CDS.1352

5. UDP-N-acetyl-D-glucosamine 2-epimerase (Hydrolysis), EC 3.2.1.183, 5.1.3.14, 5.1.3.7
   H2O + UDP-N-acetyl-alpha-D-glucosamine(2-) ⇌ N-acetyl-D-mannosamine + H+ + UDP  (cytosol)
   Genes: g.26890.CDS.236

6. UDP-N-Acetylglucosamine 4-Epimerase, EC 5.1.3.2, 5.1.3.7
   UDP-N-acetyl-alpha-D-glucosamine(2-) ⇌ UDP-N-acetyl-D-galactosamine(2-)  (cytosol)
   Genes: unknown gene

7. UDP-N-acetylglucosamine 1-carboxyvinyltransferase (EC 2.5.1.7)
   Phosphoenolpyruvate + UDP-N-acetyl-alpha-D-glucosamine(2-) ⇌ phosphate + UDP-N-acetyl-3-O-(1-carboxyvinyl)-D-glucosamine  (cytosol)
   Genes: g.26890.CDS.616

Genes: 546269.3.peg.1318, g.26890.CDS.1352, g.26890.CDS.236, g.26890.CDS.616, 546269.3.peg.150